D-Alanine metabolism in Listeria monocytogenes serotype 4b str. 10-0809
Subsystem of 1196162.3 (emmamglass/PATHGENN), a genome-scale metabolic model of Listeria monocytogenes serotype 4b str. 10-0809. It holds 4 reactions and 7 genes.
The model file names no subsystems; reactions are grouped by the subsystem or pathway that their identifiers have in BiGG, VMH, KEGG or MetaCyc, so a group may be only a fragment of its pathway.
The model names genes by KEGG entries, such as lmf:LMOf2365_0905. These are probably homologs, not this organism's own genes.

reaction | equation | compartment | EC | gene rule | PMID
ALAR | L-Alanine <-> D-Alanine | cytosol | 5.1.1.1 | lmf:LMOf2365_0905 or rrs:RoseRS_2559 | -
D-Alanine Aminotransferase | 2-Oxoglutarate + D-Alanine <-> Pyruvate + D-Glutamate | cytosol | 2.6.1.21 | lmf:LMOf2365_1641 | -
D-Alanine:poly(ribitol phosphate) ligase (AMP-forming) | (Ribitol phosphate)n + ATP + D-Alanine <-> O-D-Alanyl-poly(ribitol phosphate) + PPi + AMP + H+ | cytosol | 6.1.1.13 | lmo:lmo0972 or lmog:BN389_10040 | -
ALAALAr | ATP + 2 D-Alanine -> ADP + Phosphate + H+ + Ala-Ala | cytosol | 6.3.2.4 | lmf:LMOf2365_0872 or emt:CPZ25_010890 | -